One subsystem of MM130.1 (migp11/consistency-analysis), a genome-scale metabolic model of an organism or community that the file does not name: 4 reactions and 1 gene.

1. ATP:D-ribulose-5-phosphate 1-phosphotransferase, EC 2.7.1.19
   ATP + D-Ribulose5-phosphate ⇌ ADP + D-Ribulose 1,5-bisphosphate  (cytosol)
   Genes: GENE

2. D-Ribulose 1,5-bisphosphate carboxy-lyase (dimerizing), EC 4.1.1.39
   D-Ribulose 1,5-bisphosphate + CO2 + H2O ⇌ 2 DL-Glycerate 3-phosphate + 2 H+  (cytosol)
   Genes: GENE

3. Sedoheptulose 1,7-bisphosphate D-glyceraldehyde-3-phosphate-lyase, EC 4.1.2.13
   Sedoheptulose 1,7-bisphosphate ⇌ Glycerone-phosphate + D-Erythrose4-phosphate  (cytosol)
   Genes: GENE

4. Sedoheptulose 1,7-bisphosphate 1-phosphohydrolase, EC 3.1.3.11
   H2O + Sedoheptulose 1,7-bisphosphate → Sedoheptulose7-phosphate + Phosphate + H+  (cytosol)
   Genes: GENE

Subsystem: Calvin-Benson cycle